AGORA2 Streptococcus agalactiae GB00174: Fatty acid biosynthesis
Organism: Streptococcus agalactiae GB00174
3 reactions and 1 gene.

reaction | equation | compartment | EC | gene rule | PMID
HOPC4OR: 3-Hydroxy-OPC4-CoA :NAD+ Oxidoreductase | 3-Hydroxy-OPC4-CoA + NAD+ ⇌ 3-Oxo-OPC4-CoA + H+ + NADH | cytosol | - | SAG0313_RS113160 | -
HOPC6OR: 3-Hydroxy-OPC6-CoA:NAD+ Oxidoreductase | 3-Hydroxy-OPC6-CoA + NAD+ ⇌ 3-Oxo-OPC6-CoA + H+ + NADH | cytosol | - | SAG0313_RS113160 | -
HOPC8OR: 3-Hydroxy-OPC8-CoA:NAD+ Oxidoreductase | 3-Hydroxy-OPC8-CoA + NAD+ ⇌ 3-Oxo-OPC8-CoA + H+ + NADH | cytosol | - | SAG0313_RS113160 | -